4-hydroxybenzoate biosynthesis III (plants) in Flavonifractor plautii
Subsystem of YL31 (AGStecher/OMM12-Resource), a genome-scale metabolic model of Flavonifractor plautii. It holds 38 reactions and 5 genes.

1. Succinyl-CoA:acetyl-CoA C-acyltransferase (rxn00598_c0), EC 2.3.1.9, 2.3.1.16
   CoA + 3-Oxoadipyl-CoA → Acetyl-CoA + Succinyl-CoA  (cytosol)
   Genes: QQR04640_1 or QQR07186_1 or QQR07521_1 or QQR07581_1

2. acetyl-CoA:propanoyl-CoA 2-C-acetyltransferase (rxn00676_c0), EC 2.3.1.9, 2.3.1.16
   Acetyl-CoA + Propionyl-CoA ⇌ CoA + 2-Methylacetoacetyl-CoA  (cytosol)
   Genes: QQR04640_1 or QQR07186_1 or QQR07521_1 or QQR07581_1

3. butanoyl-CoA:acetyl-CoA C-butanoyltransferase (rxn00874_c0), EC 2.3.1.9, 2.3.1.16
   Acetyl-CoA + Butyryl-CoA ⇌ CoA + 3-Oxohexanoyl-CoA  (cytosol)
   Genes: QQR04640_1 or QQR07186_1 or QQR07521_1 or QQR07581_1

4. (S)-Hydroxyhexanoyl-CoA:NAD+ oxidoreductase (rxn03249_c0), EC 1.1.1.35
   NAD + (S)-Hydroxyhexanoyl-CoA ⇌ H+ + NADH + 3-Oxohexanoyl-CoA  (cytosol)
   Genes: QQR04802_1

5. Octanoyl-CoA:acetyl-CoA C-acyltransferase (rxn02680_c0), EC 2.3.1.9, 2.3.1.16
   Acetyl-CoA + Octanoyl-CoA ⇌ CoA + 3-Oxodecanoyl-CoA  (cytosol)
   Genes: QQR04640_1 or QQR07186_1 or QQR07521_1 or QQR07581_1

6. (S)-Hydroxydecanoyl-CoA:NAD+ oxidoreductase (rxn03244_c0), EC 1.1.1.35
   NAD + (S)-Hydroxydecanoyl-CoA ⇌ H+ + NADH + 3-Oxodecanoyl-CoA  (cytosol)
   Genes: QQR04802_1

7. myristoyl-CoA:acetylCoA C-myristoyltransferase (rxn02804_c0), EC 2.3.1.9, 2.3.1.16
   Acetyl-CoA + Myristoyl-CoA ⇌ CoA + 3-Oxopalmitoyl-CoA  (cytosol)
   Genes: QQR04640_1 or QQR07186_1 or QQR07521_1 or QQR07581_1

8. (S)-3-Hydroxyhexadecanoyl-CoA:NAD+ oxidoreductase (rxn03239_c0), EC 1.1.1.35
   NAD + (S)-3-Hydroxyhexadecanoyl-CoA ⇌ H+ + NADH + 3-Oxopalmitoyl-CoA  (cytosol)
   Genes: QQR04802_1

9. Decanoyl-CoA:acetyl-CoA C-acyltransferase (rxn03243_c0), EC 2.3.1.9, 2.3.1.16
   Acetyl-CoA + Decanoyl-CoA ⇌ CoA + 3-Oxododecanoyl-CoA  (cytosol)
   Genes: QQR04640_1 or QQR07186_1 or QQR07521_1 or QQR07581_1

10. (S)-3-Hydroxydodecanoyl-CoA:NAD+ oxidoreductase (rxn03242_c0), EC 1.1.1.35
   NAD + (S)-3-Hydroxydodecanoyl-CoA ⇌ H+ + NADH + 3-Oxododecanoyl-CoA  (cytosol)
   Genes: QQR04802_1

11. Hexanoyl-CoA:acetyl-CoA C-acyltransferase (rxn03248_c0), EC 2.3.1.9, 2.3.1.16
   Acetyl-CoA + Hexanoyl-CoA ⇌ CoA + 3-Oxooctanoyl-CoA  (cytosol)
   Genes: QQR04640_1 or QQR07186_1 or QQR07521_1 or QQR07581_1

12. (S)-Hydroxyoctanoyl-CoA:NAD+ oxidoreductase (rxn03246_c0), EC 1.1.1.35
   NAD + (S)-Hydroxyoctanoyl-CoA ⇌ H+ + NADH + 3-Oxooctanoyl-CoA  (cytosol)
   Genes: QQR04802_1

13. rxn03796 (rxn03796_c0), EC 2.3.1.9, 2.3.1.16
   CoA + Benzoyl acetyl-CoA ⇌ H+ + Acetyl-CoA + Benzoyl-CoA  (cytosol)
   Genes: QQR04640_1 or QQR07186_1 or QQR07521_1 or QQR07581_1

14. Acyl-CoA:acetyl-CoA C-acyltransferase (rxn05831_c0), EC 2.3.1.9, 2.3.1.16
   Acetyl-CoA + Acyl-CoA ⇌ CoA + 3-Oxoacyl-CoA  (cytosol)
   Genes: QQR04640_1 or QQR07186_1 or QQR07521_1 or QQR07581_1

15. (3S)-3-Hydroxyacyl-CoA:NAD+ oxidoreductase (rxn06037_c0), EC 1.1.1.35
   NAD + (S)-3-Hydroxyacyl-CoA ⇌ H+ + NADH + 3-Oxoacyl-CoA  (cytosol)
   Genes: QQR04802_1

16. Lauroyl-CoA:acetyl-CoA C-acyltransferase (rxn06510_c0), EC 2.3.1.9, 2.3.1.16
   Acetyl-CoA + Lauroyl-CoA ⇌ CoA + 3-Oxotetradecanoyl-CoA  (cytosol)
   Genes: QQR04640_1 or QQR07186_1 or QQR07521_1 or QQR07581_1

17. (S)-3-Hydroxytetradecanoyl-CoA:NAD+ oxidoreductase (rxn06777_c0), EC 1.1.1.35
   H+ + NADH + 3-Oxotetradecanoyl-CoA → NAD + (S)-3-Hydroxytetradecanoyl-CoA  (cytosol)
   Genes: QQR04802_1

18. rxn07681 (rxn07681_c0), EC 2.3.1.9, 2.3.1.16
   Acetyl-CoA + OPC6-CoA ⇌ CoA + 3-Oxo-OPC8-CoA  (cytosol)
   Genes: QQR04640_1 or QQR07186_1 or QQR07521_1 or QQR07581_1

19. rxn07680 (rxn07680_c0), EC 1.1.1.35
   NAD + 3-Hydroxy-OPC8-CoA ⇌ H+ + NADH + 3-Oxo-OPC8-CoA  (cytosol)
   Genes: QQR04802_1

20. rxn07685 (rxn07685_c0), EC 2.3.1.9, 2.3.1.16
   Acetyl-CoA + OPC4-CoA ⇌ CoA + 3-Oxo-OPC6-CoA  (cytosol)
   Genes: QQR04640_1 or QQR07186_1 or QQR07521_1 or QQR07581_1

21. rxn07684 (rxn07684_c0), EC 1.1.1.35
   NAD + 3-Hydroxy-OPC6-CoA ⇌ H+ + NADH + 3-Oxo-OPC6-CoA  (cytosol)
   Genes: QQR04802_1

22. rxn07689 (rxn07689_c0), EC 2.3.1.9, 2.3.1.16
   Acetyl-CoA + (+)-7-Isojasmonic acid CoA ⇌ CoA + 3-Oxo-OPC4-CoA  (cytosol)
   Genes: QQR04640_1 or QQR07186_1 or QQR07521_1 or QQR07581_1

23. rxn07688 (rxn07688_c0), EC 1.1.1.35
   NAD + 3-Hydroxy-OPC4-CoA ⇌ H+ + NADH + 3-Oxo-OPC4-CoA  (cytosol)
   Genes: QQR04802_1

24. rxn07727 (rxn07727_c0), EC 2.3.1.9, 2.3.1.16
   Acetyl-CoA + (4Z,7Z,10Z,13Z,16Z,19Z)-Docosahexaenoyl-CoA ⇌ CoA + (6Z,9Z,12Z,15Z,18Z,21Z)-3-Oxotetracosahexa-6,9,12,15,18,21-enoyl-CoA  (cytosol)
   Genes: QQR04640_1 or QQR07186_1 or QQR07521_1 or QQR07581_1

25. rxn07743 (rxn07743_c0), EC 2.3.1.9, 2.3.1.16
   Acetyl-CoA + (4Z,7Z,10Z,13Z,16Z)-Docosapentaenoyl-CoA ⇌ CoA + (6Z,9Z,12Z,15Z,18Z)-3-Oxotetracosapenta-6,9,12,15,18-enoyl-CoA  (cytosol)
   Genes: QQR04640_1 or QQR07186_1 or QQR07521_1 or QQR07581_1

26. 7-methyl-3-oxo-6-octenoyl-CoA:acetyl-CoA C-acyltransferase (rxn07880_c0), EC 2.3.1.9, 2.3.1.16
   CoA + 7-Methyl-3-oxo-6-octenoyl-CoA ⇌ Acetyl-CoA + 5-Methylhex-4-enoyl-CoA  (cytosol)
   Genes: QQR04640_1 or QQR07186_1 or QQR07521_1 or QQR07581_1

27. 3-methylcrotonyl-CoA:acetyl-CoA C-acyltransferase (rxn07884_c0), EC 2.3.1.9, 2.3.1.16
   CoA + 5-Methyl-3-oxo-4-hexenoyl-CoA ⇌ H+ + Acetyl-CoA + Dimethylacryloyl-CoA  (cytosol)
   Genes: QQR04640_1 or QQR07186_1 or QQR07521_1 or QQR07581_1

28. (S)-3-Hydroxybutanoyl-CoA:NAD+ oxidoreductase (rxn01451_c0), EC 1.1.1.35
   NAD + (S)-3-Hydroxybutyryl-CoA ⇌ H+ + NADH + Acetoacetyl-CoA  (cytosol)
   Genes: QQR04802_1

29. 3alpha,7alpha,24-trihydroxy-5beta-cholestanoyl-CoA:NAD+ oxidoreductase (rxn03287_c0), EC 1.1.1.35
   NAD + 3alpha,7alpha,24-Trihydroxy-5beta-cholestanoyl-CoA ⇌ H+ + NADH + 3alpha,7alpha-Dihydroxy-5beta-24-oxocholestanoyl-CoA  (cytosol)
   Genes: QQR04802_1

30. acetyl-CoA C-acyltransferase, putative / 3-ketoacyl-CoA thiolase, putative (rxn03288_c0), EC 2.3.1.9, 2.3.1.16
   CoA + 3alpha,7alpha-Dihydroxy-5beta-24-oxocholestanoyl-CoA → Propionyl-CoA + Chenodeoxyglycocholoyl-CoA  (cytosol)
   Genes: QQR04640_1 or QQR07186_1 or QQR07521_1 or QQR07581_1

31. 3alpha,7alpha,12alpha,24-tetrahydroxy-5beta-cholestanoyl-CoA:NAD+ oxidoreductase (rxn03289_c0), EC 1.1.1.35
   NAD + 3alpha,7alpha,12alpha,24-Tetrahydroxy-5beta-cholestanoyl-CoA ⇌ H+ + NADH + 3alpha,7alpha,12alpha-Trihydroxy-5beta-24-oxocholestanoyl-CoA  (cytosol)
   Genes: QQR04802_1

32. 3alpha,7alpha,12alpha,24-tetrahydroxy-5beta-cholestanoyl-CoA:NAD+ oxidoreductase (rxn15495_c0), EC 1.1.1.35
   NAD + (24R,25R)-3alpha,7alpha,12alpha,24-Tetrahydroxy-5beta-cholestan-26- oyl-CoA ⇌ H+ + NADH + 3alpha,7alpha,12alpha-Trihydroxy-5beta-24-oxocholestanoyl-CoA  (cytosol)
   Genes: QQR04802_1

33. (3S)-3-Hydroxyacyl-CoA:NAD+ oxidoreductase (rxn03860_c0), EC 1.1.1.35
   NAD + (Hydroxymethylphenyl)succinyl-CoA ⇌ H+ + NADH + Benzoylsuccinyl-CoA  (cytosol)
   Genes: QQR04802_1

34. (S)-3-hydroxyacyl-CoA:NAD+ oxidoreductase (rxn04750_c0), EC 1.1.1.35
   H+ + NADH + 3-Oxoadipyl-CoA → NAD + (3S)-3-Hydroxyadipyl-CoA  (cytosol)
   Genes: QQR04802_1

35. 3-hydroxy-5-methylhex-4-enoyl-CoA:NAD+ oxidoreductase (rxn07883_c0), EC 1.1.1.35
   NAD + 3-Hydroxy-5-methylhex-4-enoyl-CoA ⇌ H+ + NADH + 5-Methyl-3-oxo-4-hexenoyl-CoA  (cytosol)
   Genes: QQR04802_1

36. 3-hydroxyacyl-CoA dehydrogenase (3-oxooctadecanoyl-CoA) (rxn08700_c0), EC 1.1.1.35
   NAD + (S)-3-Hydroxyoctadecanoyl-CoA → H+ + NADH + 3-Oxostearoyl-CoA  (cytosol)
   Genes: QQR04802_1

37. 3-ketoacyl-CoA thiolase (rxn08767_c0), EC 2.3.1.9, 2.3.1.16
   CoA + 3-Oxostearoyl-CoA → H+ + Acetyl-CoA + Palmitoyl-CoA  (cytosol)
   Genes: QQR04640_1 or QQR07186_1 or QQR07521_1 or QQR07581_1

38. 3-Hydroxy-2-methylpropanoate:NAD+ oxidoreductase (rxn15510_c0), EC 1.1.1.35
   NAD + (2R)-3-hydroxy-2-methylpropanoate ⇌ H+ + NADH + (2S)-2-methyl-3-oxopropanoate  (cytosol)
   Genes: QQR04802_1